Cardiolipin Biosynthesis CL(12:0/a-15:0/a-15:0/a-15:0) (SMP0266616)

Organism: Mus musculus
Category: Metabolite Pathway / Metabolic

Reactions among these elements
1. Dihydroxyacetone phosphate + NADH => Glycerol 3-phosphate + NAD; catalyst: Glycerol-3-phosphate dehydrogenase [NAD(+)], cytoplasmic (Gpd1)
2. Lauroyl-CoA + Glycerol 3-phosphate => Coenzyme A + LysoPA(12:0/0:0); catalyst: Glycerol-3-phosphate acyltransferase (Gpam), glycerol-3-phosphate acyltransferase

Proteins
Glycerol-3-phosphate dehydrogenase [NAD(+)], cytoplasmic (Gpd1, P13707); Glycerol-3-phosphate dehydrogenase [NAD(+)], cytoplasmic (Gpd1, Q5DTS5); 1-Acyl-sn-glycerol-3-phosphate acyltransferase epsilon (Agpat5, Q9D1E8); 1-acyl-sn-glycerol-3-phosphate acyltransferase epsilon (Agpat5, Q8CGN6); Phosphatidate cytidylyltransferase 2 (Cds2, Q99L43); Phosphatidate cytidylyltransferase 2 (Cds2, Q6NSU1); CDP-diacylglycerol--glycerol-3-phosphate 3-phosphatidyltransferase, mitochondrial (Pgs1, Q8BHF7); CDP-diacylglycerol--glycerol-3-phosphate 3-phosphatidyltransferase, mitochondrial (Pgs1, Q8R4R7); Phosphatidylglycerophosphatase and protein-tyrosine phosphatase 1 (Ptpmt1, Q66GT5); Phosphatidylglycerophosphatase and protein-tyrosine phosphatase 1 (Ptpmt1, Q9D622); Glycerol-3-phosphate acyltransferase; Cardiolipin synthase

Genes in the diagram
Gpam, Crls1

Metabolites
Anteisopentadecanoyl-CoA; CDP-DG(a-15:0/a-15:0); Coenzyme A; Cytidine monophosphate; Cytidine triphosphate; Dihydroxyacetone phosphate; Glycerol 3-phosphate; Hydrogen Ion; Lauroyl-CoA; LysoPA(12:0/0:0); NAD; NADH; PG(16:0/16:0); Phosphate; Pyrophosphate; Water

Description
Cardiolipin (CL) is an important component of the inner mitochondrial membrane where it constitutes about 20% of the total lipid composition. It is essential for the optimal function of numerous enzymes that are involved in mitochondrial energy metabolism (Wikipedia). Cardiolipin biosynthesis occurs mainly in the mitochondria, but there also exists an alternative synthesis route for CDP-diacylglycerol that takes place in the endoplasmic reticulum. This second route may supplement this pathway. All membrane-localized enzymes are coloured dark green in the image. First, dihydroxyacetone phosphate (or glycerone phosphate) from glycolysis is used by the cytosolic enzyme glycerol-3-phosphate dehydrogenase [NAD(+)] to synthesize sn-glycerol 3-phosphate. Second, the mitochondrial outer membrane enzyme glycerol-3-phosphate acyltransferase esterifies an acyl-group to the sn-1 position of sn-glycerol 3-phosphate to form 1-acyl-sn-glycerol 3-phosphate (lysophosphatidic acid or LPA). Third, the enzyme 1-acyl-sn-glycerol-3-phosphate acyltransferase converts LPA into phosphatidic acid (PA or 1,2-diacyl-sn-glycerol 3-phosphate) by esterifying an acyl-group to the sn-2 position of the glycerol backbone. PA is then transferred to the inner mitochondrial membrane to continue cardiolipin synthesis. Fourth, magnesium-dependent phosphatidate cytidylyltransferase catalyzes the conversion of PA into CDP-diacylglycerol. Fifth, CDP-diacylglycerol--glycerol-3-phosphate 3-phosphatidyltransferase synthesizes phosphatidylglycerophosphate (PGP). Sixth, phosphatidylglycerophosphatase and protein-tyrosine phosphatase dephosphorylates PGP to form phosphatidylglycerol (PG). Last, cardiolipin synthase catalyzes the synthesis of cardiolipin by transferring a phosphatidyl group from a second CDP-diacylglycerol to PG. It requires a divalent metal cation cofactor.

References
PMID 3027100, PMID 3755721, PMID 3015943, PMID 1721057, PMID 16682971, PMID 16141072